Alternate Carbon source in an organism or community that the file does not name
Subsystem of P1_D11 (Mvgnu/glyclact), a genome-scale metabolic model of an organism or community that the file does not name. It holds 3 reactions.
The model file names no subsystems; reactions are grouped by the subsystem or pathway that their identifiers have in BiGG, VMH, KEGG or MetaCyc, so a group may be only a fragment of its pathway.

- D Galactosamine C6H13NO5 [periplasm] + Phosphoenolpyruvate [cytosol] -> D Galactosamine 6 phosphate C6H14NO8P [cytosol] + Pyruvate [cytosol]. D Galactosamine transport via PEPPyr  periplasm, no gene assigned. MetaNetX MNXR99932.
- D Galactosamine 6 phosphate C6H14NO8P + H2O -> Ammonium + D-Tagatose 6-phosphate in the cytosol. N Acetyl D Galactosamine 6 phosphate isomerase (EC 5.3.1.-), no gene assigned. Rhea 47680, 47681; KEGG R08365; MetaNetX MNXR99931.
- H2O + Raffinose -> D-Fructose + Melibiose in the periplasm. Raffinose hydrolase (EC 3.2.1.26), no gene assigned. MetaNetX MNXR143330.